Cardiolipin Biosynthesis CL(16:1(9Z)/22:5(7Z,10Z,13Z,16Z,19Z)/20:4(5Z,8Z,11Z,14Z)/22:6(4Z,7Z,10Z,13Z,16Z,19Z)) (SMP0211630)

Organism: Homo sapiens
Category: Metabolite Pathway / Metabolic

Summary
Cardiolipin (CL) is an important component of the inner mitochondrial membrane where it constitutes about 20% of the total lipid composition. It is essential for the optimal function of numerous enzymes that are involved in mitochondrial energy metabolism (Wikipedia). Cardiolipin biosynthesis occurs mainly in the mitochondria, but there also exists an alternative synthesis route for CDP-diacylglycerol that takes place in the endoplasmic reticulum. This second route may supplement this pathway. All membrane-localized enzymes are coloured dark green in the image. First, dihydroxyacetone phosphate (or glycerone phosphate) from glycolysis is used by the cytosolic enzyme glycerol-3-phosphate dehydrogenase [NAD(+)] to synthesize sn-glycerol 3-phosphate. Second, the mitochondrial outer membrane enzyme glycerol-3-phosphate acyltransferase esterifies an acyl-group to the sn-1 position of sn-glycerol 3-phosphate to form 1-acyl-sn-glycerol 3-phosphate (lysophosphatidic acid or LPA). Third, the enzyme 1-acyl-sn-glycerol-3-phosphate acyltransferase converts LPA into phosphatidic acid (PA or 1,2-diacyl-sn-glycerol 3-phosphate) by esterifying an acyl-group to the sn-2 position of the glycerol backbone. PA is then transferred to the inner mitochondrial membrane to continue cardiolipin synthesis. Fourth, magnesium-dependent phosphatidate cytidylyltransferase catalyzes the conversion of PA into CDP-diacylglycerol. Fifth, CDP-diacylglycerol--glycerol-3-phosphate 3-phosphatidyltransferase synthesizes phosphatidylglycerophosphate (PGP). Sixth, phosphatidylglycerophosphatase and protein-tyrosine phosphatase dephosphorylates PGP to form phosphatidylglycerol (PG). Last, cardiolipin synthase catalyzes the synthesis of cardiolipin by transferring a phosphatidyl group from a second CDP-diacylglycerol to PG. It requires a divalent metal cation cofactor.

Reactions among these elements
1. Dihydroxyacetone phosphate + NADH => Glycerol 3-phosphate + NAD; catalyst: Glycerol-3-phosphate dehydrogenase [NAD(+)], cytoplasmic (GPD1)
2. LysoPA(16:1(9Z)/0:0) + Clupanodonoyl-CoA => PA(16:1(9Z)/22:5(7Z,10Z,13Z,16Z,19Z)) + Coenzyme A; catalyst: 1-Acyl-sn-glycerol-3-phosphate acyltransferase epsilon (AGPAT5)
3. Cytidine triphosphate + PA(16:1(9Z)/22:5(7Z,10Z,13Z,16Z,19Z)) => Pyrophosphate + CDP-DG(16:1(9Z)/22:5(7Z,10Z,13Z,16Z,19Z)); catalyst: Phosphatidate cytidylyltransferase 2 (CDS2)
4. CDP-DG(16:1(9Z)/22:5(7Z,10Z,13Z,16Z,19Z)) + Glycerol 3-phosphate => PGP(16:1(9Z)/22:5(7Z,10Z,13Z,16Z,19Z)) + Cytidine monophosphate; catalyst: CDP-diacylglycerol--glycerol-3-phosphate 3-phosphatidyltransferase, mitochondrial (PGS1)

Proteins
Glycerol-3-phosphate dehydrogenase [NAD(+)], cytoplasmic (GPD1, P21695); 1-Acyl-sn-glycerol-3-phosphate acyltransferase epsilon (AGPAT5, Q9NUQ2); Phosphatidate cytidylyltransferase 2 (CDS2, O95674); CDP-diacylglycerol--glycerol-3-phosphate 3-phosphatidyltransferase, mitochondrial (PGS1, Q32NB8); Phosphatidylglycerophosphatase and protein-tyrosine phosphatase 1 (PTPMT1, Q8WUK0); Cardiolipin synthase (CRLS1, Q9UJA2); Glycerol-3-phosphate acyltransferase

Genes in the diagram
GPAM

Metabolites
CDP-DG(16:1(9Z)/22:5(7Z,10Z,13Z,16Z,19Z)); CDP-DG(20:4(5Z,8Z,11Z,14Z)/22:6(4Z,7Z,10Z,13Z,16Z,19Z)); Clupanodonoyl-CoA; Coenzyme A; Cytidine monophosphate; Cytidine triphosphate; Dihydroxyacetone phosphate; Glycerol 3-phosphate; Hydrogen Ion; LysoPA(16:1(9Z)/0:0); NAD; NADH; PA(16:1(9Z)/22:5(7Z,10Z,13Z,16Z,19Z)); PG(16:0/16:0); PGP(16:1(9Z)/22:5(7Z,10Z,13Z,16Z,19Z)); Phosphate; Pyrophosphate; Water

References
PMID 16678169, PMID 21173190, PMID 22409430, PMID 16460752, PMID 24549054, PMID 7772607, PMID 14702039, PMID 17974005